Pathway: Exopolysaccharide biosynthesis - Citrobacter sp. TBCP-5362
KEGG pathway ciq00543
Organism: Citrobacter sp. TBCP-5362 (Prokaryotes > Bacteria > Enterobacteria > Citrobacter)
Genes are placed on KEGG's reference pathway by orthology. The organism may not use every step.
Only part of this genome's gene assignments is listed here.
Class: Metabolism > Glycan biosynthesis and metabolism

[Genes]
cysE (FD428_00570): serine O-acetyltransferase [K00640; EC 2.3.1.30]
wecA (FD428_21350): UDP-GlcNAc:undecaprenyl-phosphate/decaprenyl-phosphate GlcNAc-1-phosphate transferase [K02851; EC 2.7.8.33, 2.7.8.35]
rffM (FD428_21295): UDP-N-acetyl-D-mannosaminouronate:lipid I N-acetyl-D-mannosaminouronosyltransferase [K02852; EC 2.4.1.180]
wcaJ (FD428_08030): undecaprenyl-phosphate glucose phosphotransferase [K03606; EC 2.7.8.31]
wcaF (FD428_07995): putative colanic acid biosynthesis acetyltransferase WcaF [K03818; EC 2.3.1.-]
wcaB (FD428_07975): putative colanic acid biosynthesis acetyltransferase WcaB [K03819; EC 2.3.1.-]
wcaE (FD428_07990): putative colanic acid biosynthesis glycosyltransferase WcaE [K13683; EC 2.4.-.-]
wcaC (FD428_07980): putative colanic acid biosynthesis glycosyltransferase WcaC [K13684; EC 2.4.-.-]
wcaK (FD428_08040): colanic acid/amylovoran biosynthesis protein WcaK/AmsJ [K16710]
wcaA (FD428_07970): putative colanic acid biosynthesis glycosyltransferase WcaA [K25875]
